AGORA2 Salmonella enterica subsp enterica serovar Choleraesuis str: Starch and sucrose metabolism
Organism: Salmonella enterica subsp enterica serovar Choleraesuis str
22 reactions and 23 genes.

- Maltose + maltotriose => D-glucose + Maltotetraose in the cytosol. Amylomaltase (maltotriose) (EC 2.4.1.25), encoded by SEEC0708_RS01660.
- Water + alpha-Methyl-D-glucoside <=> D-glucose + methanol in the cytosol. beta-glucosidase (methyl-alpha-D-glucoside) (EC 3.2.1.21), encoded by SEEC0708_RS00320 or WP_000871548.1.
- Water + beta-Methylglucoside <=> D-glucose + methanol in the cytosol. beta-glucosidase (EC 3.2.1.21), encoded by WP_000871548.1 or SEEC0708_RS00320.
- 2 Sucrose <=> 1F-beta-D-Fructosylsucrose + D-glucose in the cytosol. Sucrose:sucrose 1F-beta-D-fructosyltransferase, encoded by SEEC0708_RS14250 or WP_000191404.1.
- Maltose + Maltotetraose => D-glucose + maltopentaose in the cytosol. Amylomaltase (maltotetraose) (EC 2.4.1.25), encoded by SEEC0708_RS01660.
- Maltose + maltopentaose => D-glucose + Maltohexaose in the cytosol. Amylomaltase (maltopentaose) (EC 2.4.1.25), encoded by SEEC0708_RS01660.
- Maltose + Maltohexaose => D-glucose + maltoheptaose in the cytosol. Amylomaltase (maltohexaose) (EC 2.4.1.25), encoded by SEEC0708_RS01660.
- maltoheptaose + hydrogenphosphate <=> D-Glucose 1-phosphate + Maltohexaose in the cytosol. Maltodextrin phosphorylase (maltoheptaose) (EC 2.4.1.1), encoded by SEEC0708_RS01655 or WP_023237404.1.
- 3-Phospho-D-glyceroyl phosphate + D-Glucose 1-phosphate <=> 3-Phospho-D-glycerate + Alpha-D-Glucose 1,6-bisphosphate in the cytosol. 3 phospho D glyceroyl phosphate alpha D glucose 1 phosphate 6 phosphotransferase, encoded by SEEC0708_RS22120.
- maltopentaose + hydrogenphosphate <=> D-Glucose 1-phosphate + Maltotetraose in the cytosol. Maltodextrin phosphorylase (maltopentaose) (EC 2.4.1.1), encoded by SEEC0708_RS01655 or WP_023237404.1.
- Maltohexaose + hydrogenphosphate <=> D-Glucose 1-phosphate + maltopentaose in the cytosol. Maltodextrin phosphorylase (maltohexaose) (EC 2.4.1.1), encoded by WP_023237404.1 or SEEC0708_RS01655.
- cellobiose + Water => 2 D-glucose in the cytosol. 1,4-beta-D-Glucan glucohydrolase (EC 3.2.1.21), encoded by SEEC0708_RS00320 or WP_000871548.1.
- ATP + cellobiose => 6-Phospho-beta-D-glucosyl-(1,4)-D-glucose + ADP + proton in the cytosol. beta-glucoside kinase, cellobiose kinase, encoded by WP_001257342.1 or SEEC0708_RS13180.
- ADP alpha-D-glucoside(2-) => ADP + Glycogen + proton in the cytosol. glycogen synthase (ADPGlc) (EC 2.4.1.21), encoded by SEEC0708_RS01585.
- Glycogen + hydrogenphosphate => D-Glucose 1-phosphate in the cytosol. glycogen phosphorylase, encoded by (SEEC0708_RS01655 or WP_023237404.1) or (WP_000993424.1 or SEEC0708_RS01590).
- Water + Maltose => 2 D-glucose in the cytosol. Alpha-Glucosidase (EC 3.2.1.20), encoded by WP_001087038.1 or SEEC0708_RS17320.
- Water + Maltose 6-phosphate => D-Glucose 6-phosphate + D-glucose in the cytosol. maltose-6-phosphate hydrolase (EC 3.2.1.122), no gene assigned.
- Acetyl-CoA + Maltose <=> Acetyl-maltose + Coenzyme A in the cytosol. maltose O-acetyltransferase (EC 2.3.1.79), encoded by WP_001278792.1 or SEEC0708_RS16970.
- Water + alpha,alpha-Trehalose 6-phosphate => D-Glucose 6-phosphate + D-glucose in the cytosol. trehalose-6-phosphate hydrolase (EC 3.2.1.93), encoded by SEEC0708_RS20165.
- Water + alpha,alpha-Trehalose 6-phosphate => hydrogenphosphate + Trehalose in the cytosol. trehalose-phosphatase (EC 3.1.3.12), encoded by SEEC0708_RS09510.
- Water + Trehalose => 2 D-glucose in the cytosol. Alpha, Alpha-Trehalase (EC 3.2.1.28), encoded by (SEEC0708_RS10200 or WP_000934254.1) or SEEC0708_RS01230.
- Water + UDPglucose => D-Glucose 1-phosphate + 2 proton + UMP in the cytosol. UDPglucose Pyrophosphohydrolase (EC 3.6.1.45, 3.6.1.8, 3.6.1.9), encoded by SEEC0708_RS16860.

Genes: SEEC0708_RS01660, SEEC0708_RS00320, WP_000871548.1, WP_001257342.1, SEEC0708_RS13180, SEEC0708_RS22120, SEEC0708_RS01655, WP_023237404.1, WP_000993424.1, SEEC0708_RS01590, SEEC0708_RS01585, WP_001087038.1, SEEC0708_RS17320, WP_001278792.1, SEEC0708_RS16970, SEEC0708_RS14250, WP_000191404.1, SEEC0708_RS20165, SEEC0708_RS09510, SEEC0708_RS10200, WP_000934254.1, SEEC0708_RS01230, SEEC0708_RS16860